Cholesterol metabolism in Bacillus subtilis str 168
Subsystem of AGORA2 Bacillus subtilis str 168, a genome-scale metabolic model of Bacillus subtilis str 168, version 2.01. It holds 4 reactions and 5 genes.

1. Dimethylallyltranstransferase, EC 2.5.1.1
   Dimethylallyl diphosphate + Isopentenyl diphosphate -> Geranyl diphosphate + Diphosphate  (cytosol)
   Genes: unknown gene and g.423.peg.1747 and unknown genes

2. Geranyltranstransferase, EC 2.5.1.10
   Geranyl diphosphate + Isopentenyl diphosphate -> Farnesyl diphosphate + Diphosphate  (cytosol)
   Genes: (unknown gene and g.423.peg.1747 and unknown genes or g.423.peg.1747

3. Farnesyltranstransferase, EC 2.5.1.29
   Farnesyl diphosphate + Isopentenyl diphosphate -> 2-trans,6-trans,10-trans-geranylgeranyl diphosphate(3-) + Diphosphate  (cytosol)
   Genes: g.423.peg.1095 or g.423.peg.1425 or g.423.peg.766

4. Farnesyltranstransferase (Trans, Trans, Cis-Geranylgeranyl Diphosphate-Generating), EC 2.5.1.-
   Farnesyl diphosphate + Isopentenyl diphosphate -> Diphosphate + trans,trans,cis-Geranylgeranyl diphosphate  (cytosol)
   Genes: g.423.peg.377